Fatty acid biosynthesis in an organism or community that the file does not name
Subsystem of model_synecho (BioSystemsUM/biomeneco), a genome-scale metabolic model of an organism or community that the file does not name. It holds 35 reactions and 12 genes.

1. Butyryl-[acp] + Malonyl-[acyl-carrier protein] => 3-Oxohexanoyl-[acp] + CO2 + Acyl-carrier protein (R04952__cytop), EC 2.3.1.86, 2.3.1.85, 2.3.1.41, 2.3.1.179
   Malonyl-[acyl-carrier protein] + Butyryl-[acp] + H+ → CO2 + 3-Oxohexanoyl-[acp] + Acyl-carrier protein  (cytoplasmic)
   Genes: WP_010872715.1 or WP_010871941.1
   KEGG R04952

2. Acetyl-CoA + Malonyl-[acyl-carrier protein] => Acetoacetyl-[acp] + CoA + CO2 (R10707__cytop), EC 2.3.1.180
   Malonyl-[acyl-carrier protein] + Acetyl-CoA + H+ → CoA + CO2 + Acetoacetyl-[acp]  (cytoplasmic)
   Genes: WP_010872643.1
   KEGG R10707

3. (3R)-3-Hydroxyoctanoyl-[acyl-carrier protein] => trans-Oct-2-enoyl-[acp] + H2O (R04537__cytop), EC 4.2.1.59, 2.3.1.86, 2.3.1.85
   (3R)-3-Hydroxyoctanoyl-[acyl-carrier protein] → trans-Oct-2-enoyl-[acp] + H2O  (cytoplasmic)
   Genes: WP_010872534.1
   KEGG R04537

4. Dodecanoyl-[acyl-carrier protein] + NAD+ => trans-Dodec-2-enoyl-[acp] + NADH + H+ (R04724__cytop), EC 1.3.1.9
   Dodecanoyl-[acyl-carrier protein] + NAD+ → trans-Dodec-2-enoyl-[acp] + NADH + H+  (cytoplasmic)
   Genes: WP_014407072.1
   KEGG R04724

5. Hexanoyl-[acp] + Malonyl-[acyl-carrier protein] => 3-Oxooctanoyl-[acp] + CO2 + Acyl-carrier protein (R04957__cytop), EC 2.3.1.86, 2.3.1.85, 2.3.1.41, 2.3.1.179
   Hexanoyl-[acp] + Malonyl-[acyl-carrier protein] + H+ → 3-Oxooctanoyl-[acp] + CO2 + Acyl-carrier protein  (cytoplasmic)
   Genes: WP_010872715.1 or WP_010871941.1
   KEGG R04957

6. Tetradecanoyl-[acp] + Malonyl-[acyl-carrier protein] => 3-Oxohexadecanoyl-[acp] + CO2 + Acyl-carrier protein (R04968__cytop), EC 2.3.1.86, 2.3.1.85, 2.3.1.41, 2.3.1.179
   Malonyl-[acyl-carrier protein] + Tetradecanoyl-[acp] + H+ → CO2 + 3-Oxohexadecanoyl-[acp] + Acyl-carrier protein  (cytoplasmic)
   Genes: WP_010871941.1 or WP_010872715.1
   KEGG R04968

7. Decanoyl-[acp] + Malonyl-[acyl-carrier protein] => 3-Oxododecanoyl-[acp] + CO2 + Acyl-carrier protein (R04963__cytop), EC 2.3.1.86, 2.3.1.85, 2.3.1.41, 2.3.1.179
   Malonyl-[acyl-carrier protein] + Decanoyl-[acp] + H+ → 3-Oxododecanoyl-[acp] + CO2 + Acyl-carrier protein  (cytoplasmic)
   Genes: WP_010871941.1 or WP_010872715.1
   KEGG R04963

8. (3R)-3-Hydroxypalmitoyl-[acyl-carrier protein] + NADP+ => 3-Oxohexadecanoyl-[acp] + NADPH + H+ (R04543__cytop), EC 1.1.1.100, 2.3.1.86, 2.3.1.85
   (3R)-3-Hydroxypalmitoyl-[acyl-carrier protein] + NADP+ → NADPH + 3-Oxohexadecanoyl-[acp] + H+  (cytoplasmic)
   Genes: WP_011153625.1 or WP_173327395.1 or WP_010872512.1 or WP_010873330.1 or WP_010872244.1
   KEGG R04543

9. (R)-3-Hydroxyhexanoyl-[acp] => trans-Hex-2-enoyl-[acp] + H2O (R04954__cytop), EC 4.2.1.59, 2.3.1.86, 2.3.1.85
   (R)-3-Hydroxyhexanoyl-[acp] → H2O + trans-Hex-2-enoyl-[acp]  (cytoplasmic)
   Genes: WP_010872534.1
   KEGG R04954

10. (R)-3-Hydroxydodecanoyl-[acp] => trans-Dodec-2-enoyl-[acp] + H2O (R04965__cytop), EC 4.2.1.59, 2.3.1.86, 2.3.1.85
   (R)-3-Hydroxydodecanoyl-[acp] → trans-Dodec-2-enoyl-[acp] + H2O  (cytoplasmic)
   Genes: WP_010872534.1
   KEGG R04965

11. (3R)-3-Hydroxyacyl-[acyl-carrier protein] + NADP+ => 3-Oxoacyl-[acyl-carrier protein] + NADPH + H+ (R02767__cytop), EC 1.1.1.100
   NADP+ + (3R)-3-Hydroxyacyl-[acyl-carrier protein] → NADPH + 3-Oxoacyl-[acyl-carrier protein] + H+  (cytoplasmic)
   Genes: WP_173327395.1 or WP_010873330.1 or WP_010872244.1 or WP_010872512.1 or WP_011153625.1
   KEGG R02767

12. (3R)-3-Hydroxytetradecanoyl-[acyl-carrier protein] => trans-Tetradec-2-enoyl-[acp] + H2O (R04568__cytop), EC 4.2.1.59, 2.3.1.86, 2.3.1.85
   (3R)-3-Hydroxytetradecanoyl-[acyl-carrier protein] → trans-Tetradec-2-enoyl-[acp] + H2O  (cytoplasmic)
   Genes: WP_010872534.1
   KEGG R04568

13. (3R)-3-Hydroxydecanoyl-[acyl-carrier protein] => trans-Dec-2-enoyl-[acp] + H2O (R04535__cytop), EC 4.2.1.59, 2.3.1.86, 2.3.1.85
   (3R)-3-Hydroxydecanoyl-[acyl-carrier protein] → trans-Dec-2-enoyl-[acp] + H2O  (cytoplasmic)
   Genes: WP_010872534.1
   KEGG R04535

14. Octanoyl-[acp] + Malonyl-[acyl-carrier protein] => 3-Oxodecanoyl-[acp] + CO2 + Acyl-carrier protein (R04960__cytop), EC 2.3.1.86, 2.3.1.85, 2.3.1.41, 2.3.1.179
   Malonyl-[acyl-carrier protein] + Octanoyl-[acp] + H+ → 3-Oxodecanoyl-[acp] + CO2 + Acyl-carrier protein  (cytoplasmic)
   Genes: WP_010872715.1 or WP_010871941.1
   KEGG R04960

15. (3R)-3-Hydroxypalmitoyl-[acyl-carrier protein] => trans-Hexadec-2-enoyl-[acp] + H2O (R04544__cytop), EC 4.2.1.59, 2.3.1.86, 2.3.1.85
   (3R)-3-Hydroxypalmitoyl-[acyl-carrier protein] → trans-Hexadec-2-enoyl-[acp] + H2O  (cytoplasmic)
   Genes: WP_010872534.1
   KEGG R04544

16. (3R)-3-Hydroxybutanoyl-[acyl-carrier protein] + NADP+ => Acetoacetyl-[acp] + NADPH + H+ (R04533__cytop), EC 1.1.1.100, 2.3.1.86, 2.3.1.85
   NADP+ + (3R)-3-Hydroxybutanoyl-[acyl-carrier protein] → NADPH + Acetoacetyl-[acp] + H+  (cytoplasmic)
   Genes: WP_011153625.1 or WP_173327395.1 or WP_010872512.1 or WP_010872244.1 or WP_010873330.1
   KEGG R04533

17. ATP + Acetyl-CoA + HCO3- => ADP + Orthophosphate + Malonyl-CoA (R00742__cytop), EC 6.4.1.2
   ATP + HCO3- + Acetyl-CoA → ADP + Orthophosphate + Malonyl-CoA + H+  (cytoplasmic)
   Genes: WP_010873525.1
   KEGG R00742

18. (3R)-3-Hydroxytetradecanoyl-[acyl-carrier protein] + NADP+ => 3-Oxotetradecanoyl-[acp] + NADPH + H+ (R04566__cytop), EC 1.1.1.100, 2.3.1.86, 2.3.1.85
   NADP+ + (3R)-3-Hydroxytetradecanoyl-[acyl-carrier protein] → NADPH + 3-Oxotetradecanoyl-[acp] + H+  (cytoplasmic)
   Genes: WP_173327395.1 or WP_010872512.1 or WP_010872244.1 or WP_011153625.1 or WP_010873330.1
   KEGG R04566

19. (R)-3-Hydroxydodecanoyl-[acp] + NADP+ => 3-Oxododecanoyl-[acp] + NADPH + H+ (R04964__cytop), EC 1.1.1.100, 2.3.1.86, 2.3.1.85
   NADP+ + (R)-3-Hydroxydodecanoyl-[acp] → NADPH + 3-Oxododecanoyl-[acp] + H+  (cytoplasmic)
   Genes: WP_010872512.1 or WP_010873330.1 or WP_011153625.1 or WP_010872244.1 or WP_173327395.1
   KEGG R04964

20. (3R)-3-Hydroxyoctanoyl-[acyl-carrier protein] + NADP+ => 3-Oxooctanoyl-[acp] + NADPH + H+ (R04536__cytop), EC 1.17.7.4
   NADP+ + (3R)-3-Hydroxyoctanoyl-[acyl-carrier protein] → 3-Oxooctanoyl-[acp] + NADPH + H+  (cytoplasmic)
   Genes: WP_010873388.1
   KEGG R04536

21. (3R)-3-Hydroxyacyl-[acyl-carrier protein] => trans-2,3-Dehydroacyl-[acyl-carrier protein] + H2O (R10208__cytop), EC 4.2.1.59
   (3R)-3-Hydroxyacyl-[acyl-carrier protein] → trans-2,3-Dehydroacyl-[acyl-carrier protein] + H2O  (cytoplasmic)
   Genes: WP_010872534.1
   KEGG R10208

22. (R)-3-Hydroxyhexanoyl-[acp] + NADP+ => 3-Oxohexanoyl-[acp] + NADPH + H+ (R04953__cytop), EC 1.1.1.100, 2.3.1.86, 2.3.1.85
   NADP+ + (R)-3-Hydroxyhexanoyl-[acp] → NADPH + 3-Oxohexanoyl-[acp] + H+  (cytoplasmic)
   Genes: WP_010872512.1 or WP_010872244.1 or WP_173327395.1 or WP_010873330.1 or WP_011153625.1
   KEGG R04953

23. Decanoyl-[acp] + NADP+ => trans-Dec-2-enoyl-[acp] + NADPH + H+ (R04962__cytop), EC 1.3.1.9
   NADP+ + Decanoyl-[acp] → NADPH + trans-Dec-2-enoyl-[acp] + H+  (cytoplasmic)
   Genes: WP_014407072.1
   KEGG R04962

24. Hexadecanoyl-[acp] + Malonyl-[acyl-carrier protein] => 3-Oxostearoyl-[acp] + Acyl-carrier protein + CO2 (R07762__cytop), EC 2.3.1.41, 2.3.1.199, 2.3.1.179
   Malonyl-[acyl-carrier protein] + Hexadecanoyl-[acp] + H+ → CO2 + 3-Oxostearoyl-[acp] + Acyl-carrier protein  (cytoplasmic)
   Genes: WP_010872715.1 or WP_010871941.1
   KEGG R07762

25. 3-Oxostearoyl-[acp] + NADPH + H+ => (R)-3-Hydroxyoctadecanoyl-[acp] + NADP+ (R07763__cytop), EC 1.1.1.100
   NADPH + 3-Oxostearoyl-[acp] + H+ → NADP+ + (R)-3-Hydroxyoctadecanoyl-[acp]  (cytoplasmic)
   Genes: WP_011153625.1 or WP_010872512.1 or WP_010872244.1 or WP_173327395.1 or WP_010873330.1
   KEGG R07763

26. Butyryl-[acp] + NAD+ => But-2-enoyl-[acyl-carrier protein] + NADH + H+ (R04429__cytop), EC 1.3.1.9
   NAD+ + Butyryl-[acp] → But-2-enoyl-[acyl-carrier protein] + NADH + H+  (cytoplasmic)
   Genes: WP_014407072.1
   KEGG R04429

27. (3R)-3-Hydroxybutanoyl-[acyl-carrier protein] => But-2-enoyl-[acyl-carrier protein] + H2O (R04428__cytop), EC 4.2.1.59, 2.3.1.86, 2.3.1.85
   (3R)-3-Hydroxybutanoyl-[acyl-carrier protein] → But-2-enoyl-[acyl-carrier protein] + H2O  (cytoplasmic)
   Genes: WP_010872534.1
   KEGG R04428

28. Acetyl-[acyl-carrier protein] + Malonyl-[acyl-carrier protein] => Acetoacetyl-[acp] + CO2 + Acyl-carrier protein (R04355__cytop), EC 2.3.1.86, 2.3.1.85, 2.3.1.41, 2.3.1.179
   Malonyl-[acyl-carrier protein] + Acetyl-[acyl-carrier protein] + H+ → CO2 + Acetoacetyl-[acp] + Acyl-carrier protein  (cytoplasmic)
   Genes: WP_010872715.1 or WP_010871941.1
   KEGG R04355

29. Hexadecanoyl-[acp] + NAD+ => trans-Hexadec-2-enoyl-[acp] + NADH + H+ (R04969__cytop), EC 1.3.1.9
   Hexadecanoyl-[acp] + NAD+ → trans-Hexadec-2-enoyl-[acp] + NADH + H+  (cytoplasmic)
   Genes: WP_014407072.1
   KEGG R04969

30. Dodecanoyl-[acyl-carrier protein] + Malonyl-[acyl-carrier protein] => 3-Oxotetradecanoyl-[acp] + CO2 + Acyl-carrier protein (R04726__cytop), EC 2.3.1.86, 2.3.1.85, 2.3.1.41, 2.3.1.179
   Malonyl-[acyl-carrier protein] + Dodecanoyl-[acyl-carrier protein] + H+ → 3-Oxotetradecanoyl-[acp] + CO2 + Acyl-carrier protein  (cytoplasmic)
   Genes: WP_010871941.1 or WP_010872715.1
   KEGG R04726

31. Hexanoyl-[acp] + NAD+ => trans-Hex-2-enoyl-[acp] + NADH + H+ (R04955__cytop), EC 1.3.1.9
   Hexanoyl-[acp] + NAD+ → NADH + trans-Hex-2-enoyl-[acp] + H+  (cytoplasmic)
   Genes: WP_014407072.1
   KEGG R04955

32. (3R)-3-Hydroxydecanoyl-[acyl-carrier protein] + NADP+ => 3-Oxodecanoyl-[acp] + NADPH (R04534__cytop), EC 1.1.1.100, 2.3.1.86, 2.3.1.85
   NADP+ + (3R)-3-Hydroxydecanoyl-[acyl-carrier protein] → NADPH + 3-Oxodecanoyl-[acp] + H+  (cytoplasmic)
   Genes: WP_010873330.1 or WP_010872512.1 or WP_173327395.1 or WP_011153625.1 or WP_010872244.1
   KEGG R04534

33. Tetradecanoyl-[acp] + NAD+ => trans-Tetradec-2-enoyl-[acp] + NADH + H+ (R04966__cytop), EC 1.3.1.9
   Tetradecanoyl-[acp] + NAD+ → trans-Tetradec-2-enoyl-[acp] + NADH + H+  (cytoplasmic)
   Genes: WP_014407072.1
   KEGG R04966

34. Acyl-[acyl-carrier protein] + Malonyl-[acyl-carrier protein] => 3-Oxoacyl-[acyl-carrier protein] + CO2 + Acyl-carrier protein (R02768__cytop), EC 2.3.1.41, 2.3.1.179
   Malonyl-[acyl-carrier protein] + Acyl-[acyl-carrier protein] → CO2 + 3-Oxoacyl-[acyl-carrier protein] + Acyl-carrier protein  (cytoplasmic)
   Genes: WP_010871941.1 or WP_010872715.1
   KEGG R02768

35. (2E)-Octadecenoyl-[acp] + NADH + H+ => Octadecanoyl-[acyl-carrier protein] + NAD+ (R07765__cytop), EC 1.3.1.9
   (2E)-Octadecenoyl-[acp] + NADH + H+ → Octadecanoyl-[acyl-carrier protein] + NAD+  (cytoplasmic)
   Genes: WP_014407072.1
   KEGG R07765